Vitamin B12 metabolism in Streptococcus pneumoniae 2080913
Subsystem of AGORA2 Streptococcus pneumoniae 2080913, a genome-scale metabolic model of Streptococcus pneumoniae 2080913, version 2.01. It holds 11 reactions and 1 gene.

- Adenosyl cobyrinate diamide + 4 ATP + 4 L-glutamine + 4 H2O => adenosyl-cobyric acid + 4 ADP + 4 L-glutamate + 4 H+ + 4 phosphate in the cytosol. adenosylcobyric acid synthase (glutamine-hydrolysing) (EC 6.3.5.10), encoded by 914145.3.1481.peg.
- ATP + Cobinamide + H+ <=> Adenosyl cobinamide + triphosphate(5-) in the cytosol. Cobinamide adenyltransferase (EC 2.5.1.17), no gene assigned.
- Adenosyl cobinamide + ATP => Adenosyl cobinamide phosphate + ADP + H+ in the cytosol. Adenosyl cobinamide kinase (EC 2.7.1.156), no gene assigned.
- Adenosyl cobinamide phosphate + GTP + H+ => Adenosine-GDP-cobinamide + Diphosphate in the cytosol. Adenosyl cobinamide phosphate guanyltransferase (EC 2.7.1.156), no gene assigned.
- Adenosine-GDP-cobinamide + N1-(alpha-D-ribosyl)-5,6-dimethylbenzimidazole => Adenosylcobalamin + GMP + H+ in the cytosol. Adenosylcobalamin 5-phosphate synthase (EC 3.1.3.73), no gene assigned.
- 2 S-Adenosyl-L-methionine + Coproporphyrinogen III => 2 CO2 + 2 5-Deoxyadenosine + 2 L-methionine + Protoporphyrinogen IX in the cytosol. Oxygen Independent coproporphyrinogen-III oxidase (EC 1.3.99.22), no gene assigned.
- 3 Fumarate + Protoporphyrinogen IX => Protoporphyrin + 3 Succinate in the cytosol. protoporphyrinogen oxidase (anaerobic) (EC 1.3.3.4), no gene assigned.
- N1-(5-Phospho-alpha-D-ribosyl)-5,6-dimethylbenzimidazole + H2O => phosphate + N1-(alpha-D-ribosyl)-5,6-dimethylbenzimidazole in the cytosol. alpha-ribazole 5-phosphate phosphatase (EC 3.1.3.-), no gene assigned.
- 2 S-Adenosyl-L-methionine + Uroporphyrinogen III => 2 S-Adenosyl-L-homocysteine + dihydrosirohydrochlorin + H+ in the cytosol. uroporphyrinogen methyltransferase (EC 2.1.1.107), no gene assigned.
- dihydrosirohydrochlorin + NAD+ => H+ + NADH + sirohydrochlorin in the cytosol. sirohydrochlorin dehydrogenase (NAD) (EC 1.3.1.76, 2.1.1.107), no gene assigned.
- Fe2+ + sirohydrochlorin => 3 H+ + Siroheme in the cytosol. sirohydrochlorin ferrochelatase (EC 2.1.1.107, 1.3.1.76, 4.99.1.4), no gene assigned.